One subsystem of 1496.2358.PATRIC.KEGGprot.bhi (csbl/cdifficile_diet_interactions), a genome-scale metabolic model of an organism or community that the file does not name: 8 reactions and 10 genes.
The model file names no subsystems; reactions are grouped by the subsystem or pathway that their identifiers have in BiGG, VMH, KEGG or MetaCyc, so a group may be only a fragment of its pathway.
Identifiers like cdf:CD630_26550 are KEGG genes, often of other species, which seem to stand in for this genome's matching genes.

1. Udp-N-Acetylmuramoyl-L-Alanyl-D-Glutamyl-L-Lysine:Alanyl-D-Alanine Ligase (Adp-Forming), EC 6.3.2.10
   UDP-N-acetylmuramoyl-L-alanyl-D-glutamyl-L-lysine + ATP + Ala-Ala <-> UDP-N-acetylmuramoyl-L-alanyl-D-glutamyl-L-lysyl-D-alanyl-D-alanine + ADP + Phosphate + H+  (cytosol)
   Genes: cdf:CD630_26550 or dsf:UWK_01734 or halk:CUU95_12670 or thu:AC731_011185

2. Undecaprenyl-diphosphate phosphohydrolase, EC 3.6.1.27
   Bactoprenyl diphosphate + H2O -> Undecaprenylphosphate + Phosphate + 2 H+  (cytosol)
   Genes: cari:FNU76_10650 or cdf:CD630_13320 or pdc:CDIF630_03270

3. Udpmurac(Oyl-L-Ala-D-Gamma-Glu-L-Lys-D-Ala-D-Ala):Undecaprenyl-Phosphate Phospho-N-Acetylmuramoyl-Pentapeptide-Transferase, EC 2.7.8.13
   UDPMurAc(oyl-L-Ala-D-gamma-Glu-L-Lys-D-Ala-D-Ala) + Undecaprenylphosphate <-> MurAc(oyl-L-Ala-D-gamma-Glu-L-Lys-D-Ala-D-Ala)-diphospho- undecaprenol + UMP  (cytosol)
   Genes: pdc:CDIF630_02908

4. Udp-N-Acetylmuramoyl-L-Alanyl-Gamma-D-Glutamyl-Meso-2,6-Diaminopimeloyl-D-Alanyl-D-Alanine:Undecaprenyl-Phosphate Phospho-N-Acetylmuramoyl-Pentapeptide-Transferase, EC 2.7.8.13
   Undecaprenylphosphate + UDP-N-acetylmuramoyl-L-alanyl-D-glutamyl-6-carboxy-L-lysyl-D-alanyl- D-alanine <-> UMP + Undecaprenyl-diphospho-N-acetylmuramoyl-L-alanyl-D-glutamyl-meso-2-6-diaminopimeloyl-D-alanyl-D-alanine  (cytosol)
   Genes: pdc:CDIF630_02908

5. Udp-N-Acetyl-D-Glucosamine:Undecaprenyl-Diphospho-N-Acetylmuramoyl-L-Alanyl-Gamma-D-Glutamyl-Meso-2,6-Diaminopimeloyl-D-Alanyl-D-Alanine 4-Beta-N-Acetylglucosaminlytransferase, EC 2.4.1.227
   Undecaprenyl-diphospho-N-acetylmuramoyl-L-alanyl-D-glutamyl-meso-2-6-diaminopimeloyl-D-alanyl-D-alanine + UDP-N-acetylglucosamine <-> Undecaprenyl-diphospho-N-acetylmuramoyl--N-acetylglucosamine-L-ala-D-glu-meso-2-6-diaminopimeloyl-D-ala-D-ala + UDP  (cytosol)
   Genes: lxy:O159_16300 or pdc:CDIF630_02905

6. Udp-N-Acetyl-D-Glucosamine:N-Acetyl-Alpha-D-Muramyl(Oyl-L-Ala-Gamma-D-Glu-L-Lys-D-Ala-D-Ala)-Diphosphoundecaprenol 4-Beta-N-Acetylglucosaminlytransferase, EC 2.4.1.227
   MurAc(oyl-L-Ala-D-gamma-Glu-L-Lys-D-Ala-D-Ala)-diphospho- undecaprenol + UDP-N-acetylglucosamine <-> Undecaprenyl-diphospho-N-acetylmuramoyl-(N-acetylglucosamine)-L-alanyl-gamma-D-glutamyl-L-lysyl-D-alanyl-D-alanine + UDP  (cytosol)
   Genes: lxy:O159_16300 or pdc:CDIF630_02905

7. UDP-N-acetylmuramoyl-L-alanyl-D-glutamate:L-lysine ligase, EC 6.3.2.7
   ATP + L-Lysine + UDP-N-acetylmuramoyl-L-alanyl-D-glutamate -> UDP-N-acetylmuramoyl-L-alanyl-gamma-D-glutamyl-L-lysine + ADP + Phosphate + H+  (cytosol)

8. UDP-N-acetylmuramoyl-L-alanyl-D-glutamyl-L-lysine:alanyl-D-alanine, EC 6.3.2.10
   ATP + Ala-Ala + UDP-N-acetylmuramoyl-L-alanyl-gamma-D-glutamyl-L-lysine -> UDPMurAc(oyl-L-Ala-D-gamma-Glu-L-Lys-D-Ala-D-Ala) + ADP + Phosphate + H+  (cytosol)

Genes: cdf:CD630_26550, dsf:UWK_01734, halk:CUU95_12670, thu:AC731_011185, cari:FNU76_10650, cdf:CD630_13320, pdc:CDIF630_03270, lxy:O159_16300, pdc:CDIF630_02905, pdc:CDIF630_02908

Subsystem: Peptidoglycan biosynthesis